One subsystem of 264636.0 (lanl/friendlyNets), a genome-scale metabolic model of Acholeplasma hippikon: 11 reactions and 1 gene.
The model file names no subsystems; reactions are grouped by the subsystem or pathway that their identifiers have in BiGG, VMH, KEGG or MetaCyc, so a group may be only a fragment of its pathway.

1. L-Tyrosine:2-oxoglutarate aminotransferase, EC 2.6.1.1, 2.6.1.5, 2.6.1.57
   2-Oxoglutarate + L-Tyrosine <-> L-Glutamate + p-hydroxyphenylpyruvate  (cytosol)
   Genes: VEU83015.1 or VEU83015.1 or VEU83015.1

2. chorismate pyruvate-lyase (4-hydroxybenzoate-forming), EC 4.1.3.40
   Chorismate -> 4-Hydroxybenzoate + Pyruvate  (cytosol)

3. all-trans-octaprenyl-diphosphate:4-hydroxybenzoate 3-octaprenyltransferase, EC 2.5.1.-, 2.5.1.39
   4-Hydroxybenzoate + Farnesylfarnesylgeraniol -> 3-Octaprenyl-4-hydroxybenzoate + PPi + H+  (cytosol)

4. Chorismate hydroxymutase, EC 5.4.4.2, 5.4.99.6
   Chorismate -> Isochorismate  (cytosol)

5. 2-succinyl-5-enolpyruvyl-6-hydroxy-3-cyclohexene-1-carboxylate synthase, EC 2.2.1.9
   Isochorismate + 2-Oxoglutarate + H+ -> CO2 + 2-Succinyl-5-enolpyruvyl-6-hydroxy-3-cyclohexene-1-carboxylate  (cytosol)

6. 2-succinyl-6-hydroxy-2,4-cyclohexadiene-1-carboxylate synthase, EC 4.2.99.20
   2-Succinyl-5-enolpyruvyl-6-hydroxy-3-cyclohexene-1-carboxylate -> SHCHC + Pyruvate  (cytosol)

7. (1R,6R)-6-hydroxy-2-succinylcyclohexa-2,4-diene-1-carboxylate hydrolyase (2-succinylbenzoate-forming), EC 4.2.1.113
   SHCHC -> H2O + Succinylbenzoate  (cytosol)

8. O-Succinylbenzoate:CoA ligase (AMP-forming), EC 6.2.1.26
   Succinylbenzoate + ATP + CoA -> PPi + AMP + H+ + Succinylbenzoyl-CoA  (cytosol)

9. rxn03396, EC 1.14.13.-
   2-Octaprenyl-6-methoxyphenol + NADPH + O2 -> H2O + NADP + H+ + 2-Octaprenyl-6-methoxy-1,4-benzoquinone  (cytosol)

10. rxn03397_c0, EC 2.1.1.201
   2-Octaprenyl-6-methoxy-1,4-benzoquinone + S-Adenosyl-L-methionine -> S-Adenosyl-homocysteine + 2-Octaprenyl-3-methyl-6-methoxy-1,4-benzoquinone + H+  (cytosol)

11. 2-Octaprenyl-3-methyl-6-methoxy-1,4-benzoquinone ,NADPH2:oxygen oxidoreductase, EC 1.14.13.-
   NADPH + O2 + H+ + 2-Octaprenyl-3-methyl-6-methoxy-1,4-benzoquinone -> 2-Octaprenyl-3-methyl-5-hydroxy-6-methoxy-1,4-benzoquinone + H2O + NADP  (cytosol)

Subsystem: Ubiquinone and other terpenoid-quinone biosynthesis